Protein processing in endoplasmic reticulum - Nostoc sp. NIES-3756
KEGG pathway non04141
Organism: Nostoc sp. NIES-3756 (Prokaryotes > Bacteria > Cyanobacteriota > Nostoc)
The steps and any description are KEGG's general ones. This genome's genes are matched to them by orthology.
Class: Genetic Information Processing > Folding, sorting and degradation

The endoplasmic reticulum (ER) is a subcellular organelle where proteins are folded with the help of lumenal chaperones. Newly synthesized peptides enter the ER via the sec61 pore and are glycosylated. Correctly folded proteins are packaged into transport vesicles that shuttle them to the Golgi complex. Misfolded proteins are retained within the ER lumen in complex with molecular chaperones. Proteins that are terminally misfolded bind to BiP and are directed toward degradation through the proteasome in a process called ER-associated degradation (ERAD). Accumulation of misfolded proteins in the ER causes ER stress and activates a signaling pathway called the unfolded protein response (UPR). In certain severe situations, however, the protective mechanisms activated by the UPR are not sufficient to restore normal ER function and cells die by apoptosis.

Genes:
* NOS3756_42170: heat shock protein HtpG [K04079]
* NOS3756_20180: small heat shock protein [K13993]
* NOS3756_41340: Heat shock protein Hsp20 [K13993]
